Citrate cycle (TCA cycle) in Pseudomonas syringae pv. syringae B728a
Subsystem of KBase model GCF_000012245.1, a genome-scale metabolic model of Pseudomonas syringae pv. syringae B728a. It holds 10 reactions and 10 genes.
The model file names no subsystems; reactions are grouped by the subsystem or pathway that their identifiers have in BiGG, VMH, KEGG or MetaCyc, so a group may be only a fragment of its pathway.

1. Succinate:CoA ligase (ADP-forming) (rxn00285_c0), EC 6.2.1.5
   ATP + CoA + Succinate <-> ADP + Phosphate + Succinyl-CoA  (cytosol)
   Genes: Psyr_2013 and Psyr_2012
   KEGG R00405

2. succinyl-CoA:enzyme N6-(dihydrolipoyl)lysine S-succinyltransferase (rxn01872_c0), EC 2.3.1.61
   Succinyl-CoA + Dihydrolipoamide <-> CoA + S-Succinyldihydrolipoamide  (cytosol)
   Genes: Psyr_2010
   KEGG R02570

3. 3-Carboxy-1-hydroxypropyl-ThPP:lipoamde (rxn02376_c0), EC 1.2.4.2
   Lipoamide + 3-Carboxy-1-hydroxypropyl-ThPP <-> TPP + S-Succinyldihydrolipoamide  (cytosol)
   Genes: Psyr_2009
   KEGG R03316

4. 2-Oxoglutarate:Thiamin diphosphate 2-oxidoreductase(decarboxylating (rxn00441_c0), EC 1.2.4.2
   2-Oxoglutarate + TPP + H+ -> CO2 + 3-Carboxy-1-hydroxypropyl-ThPP  (cytosol)
   Genes: Psyr_2009
   KEGG R00621

5. (S)-malate hydro-lyase (fumarate-forming) (rxn00799_c0), EC 4.2.1.2
   L-Malate <-> H2O + Fumarate  (cytosol)
   Genes: Psyr_4031 or Psyr_3661
   KEGG R01082

6. Isocitrate:NADP+ oxidoreductase (decarboxylating) (rxn01387_c0), EC 1.1.1.42
   NADP + Isocitrate <-> NADPH + H+ + Oxalosuccinate  (cytosol)
   Genes: Psyr_3186
   KEGG R01899

7. oxalosuccinate carboxy-lyase (2-oxoglutarate-forming) (rxn00199_c0), EC 1.1.1.42, 4.1.1.-
   H+ + Oxalosuccinate -> CO2 + 2-Oxoglutarate  (cytosol)
   Genes: Psyr_3186
   KEGG R00268

8. isocitrate hydro-lyase (cis-aconitate-forming) (rxn01388_c0), EC 4.2.1.3
   Isocitrate <-> H2O + cis-Aconitate  (cytosol)
   Genes: Psyr_1726 or (Psyr_1726 and Psyr_3404)
   KEGG R01900

9. citrate hydro-lyase (cis-aconitate-forming) (rxn00974_c0), EC 4.2.1.3, 4.2.1.4
   Citrate <-> H2O + cis-Aconitate  (cytosol)
   Genes: Psyr_1726 or (Psyr_1726 and Psyr_3404)
   KEGG R01325

10. acetyl-CoA:oxaloacetate C-acetyltransferase (thioester-hydrolysing) (rxn00256_c0), EC 2.3.3.1, 2.3.3.16, 2.3.3.3
   H2O + Acetyl-CoA + Oxaloacetate -> CoA + H+ + Citrate  (cytosol)
   Genes: Psyr_2004
   KEGG R00351